AGORA 1.03 Enterobacter aerogenes KCTC 2190: Exchange/demand reaction
Organism: Enterobacter aerogenes KCTC 2190
213 reactions and 103 genes.

- ATP + H2O → ADP + H+ + phosphate in the cytosol. Demand for ATP, Cytosolic, no gene assigned.
- → DNA replication in the cytosol. DNA replication, encoded by unknown gene and (g.55.peg.235 or g.55.peg.256) and unknown gene and g.55.peg.242 and unknown genes and g.55.peg.3205 and g.55.peg.4634 and g.55.peg.89 and g.55.peg.4048 and g.55.peg.1594 and g.55.peg.199 and g.55.peg.4324 and g.55.peg.4095 and g.55.peg.1561 and unknown genes and g.55.peg.596 and g.55.peg.751 and unknown genes and g.55.peg.1506 and g.55.peg.2710.
- → Protein biosynthesis in the cytosol. Protein biosynthesis, encoded by g.55.peg.4684 and g.55.peg.579 and g.55.peg.4105 and g.55.peg.208 and g.55.peg.4408 and g.55.peg.4682 and g.55.peg.4670 and g.55.peg.4170 and g.55.peg.2471 and g.55.peg.4330 and g.55.peg.2367 and g.55.peg.1950 and g.55.peg.523 and g.55.peg.4256 and g.55.peg.4277 and g.55.peg.4310 and g.55.peg.720 and g.55.peg.4870 and g.55.peg.2757 and g.55.peg.4320 and g.55.peg.4757 and g.55.peg.4677 and g.55.peg.3882 and g.55.peg.4631 and g.55.peg.4176 and unknown gene and g.55.peg.4734 and g.55.peg.1400 and g.55.peg.4507 and g.55.peg.4768 and g.55.peg.1510 and (g.55.peg.1324 or g.55.peg.39) and g.55.peg.958 and g.55.peg.4279 and g.55.peg.4513 and g.55.peg.4485 and g.55.peg.2453 and unknown gene and g.55.peg.2149 and g.55.peg.1219 and g.55.peg.4083 and g.55.peg.1068 and g.55.peg.4662 and g.55.peg.4369 and g.55.peg.2196 and g.55.peg.2427 and g.55.peg.2356 and g.55.peg.2071 and g.55.peg.686 and g.55.peg.707 and g.55.peg.1325 and unknown gene and g.55.peg.2004 and g.55.peg.4830 and g.55.peg.1992 and g.55.peg.172 and g.55.peg.4615 and g.55.peg.1072 and g.55.peg.4333 and g.55.peg.4094 and g.55.peg.831 and g.55.peg.4215 and g.55.peg.4305 and g.55.peg.1431 and g.55.peg.1092 and g.55.peg.243 and unknown gene and g.55.peg.4758 and g.55.peg.4064 and g.55.peg.3137 and g.55.peg.4590 and g.55.peg.588 and g.55.peg.4601 and (g.55.peg.1029 or g.55.peg.515) and g.55.peg.4403 and (g.55.peg.4732 or g.55.peg.1492) and g.55.peg.261.
- → RNA transcription in the cytosol. RNA transcription, encoded by g.55.peg.4010 and unknown gene and g.55.peg.4490 and g.55.peg.1809 and g.55.peg.4665 and g.55.peg.2616 and g.55.peg.85 and unknown gene and g.55.peg.4845 and g.55.peg.96 and g.55.peg.846 and g.55.peg.983 and g.55.peg.77.
Boundary reactions, cytosol, leaves the system: 4-Hydroxy-benzyl alcohol; 5-deoxyribose; 5-Methylthio-D-ribose; glycolaldehyde; 5-Deoxyadenosine; L-homocysteine.
Boundary reactions, cytosol, both ways: 4,5-dihydroxy-2,3-pentanedione; Produced biomass.
Boundary reactions, extracellular space, both ways: (S)-propane-1,2-diol; 1,5-Diaminopentane; meso-2,6-Diaminoheptanedioate; 2-Dehydro-3-deoxy-D-gluconate; 2-Hydroxyphenylacetate; (3,4-dihydroxyphenyl)acetate; L-dopa; 3-Hydroxyphenylacetate; 3-methyl-2-oxopentanoate; 4-Aminobutanoate; 4-Aminobenzoate; 4-hydroxybenzoate; (4-hydroxyphenyl)acetaldehyde; 5-hydroxy-L-tryptophan; 5-Methylthioadenosine; L-cysteate(1-); acetate; acetaldehyde; N-acetyl-D-glucosamine; (R)-Acetoin; Adenosine; Adenosylcobalamin; 2-Oxoglutarate; D-alanine; L-alanine; L-alanyl-L-aspartate; L-alanyl-L-glutamine; L-alanyl-L-glutamate; L-alanylglycine; L-alanyl-L-histidine; L-alanyl-L-leucine; L-alanyl-L-threonine; Allantoin; L-arabinose; Arbutin; L-argininium(1+); L-asparagine; arsenite; arsenate; L-aspartate(1-); (R)-3-hydroxybutyrate; R R 2 3 Butanediol; butanesulfonate; calcium(2+); Cob(I)alamin; Cob(II)alamin; Cadmium; cellobiose; L-cysteinylglycine; Choline; Citrate; Chloride; carbon dioxide; Co2+; cytosine; Cu2+; Cyanate; L-cysteine; Cytidine; 2-deoxyadenosine; Deoxycytidine; Deoxyguanosine; Diacetyl; Deoxyinosine; dopaminium(1+); 2-deoxy-D-ribose; Deoxyuridine; ethanesulfonate; ethanol; Fe2+; Fe3+; Ferrichrome; Formate; D-Fructose; L-Fucose 1-phosphate; L-fucose; Fumarate; D-Glucose 6-phosphate; D-Galactose; D-Galactarate; D-Galactonate; galactitol; D-Galacturonate; D-Glucosamine; glycolaldehyde; D-glucose; D-gluconate; D-glucarate(2-); D-glucuronate; L-glutamine; L-glutamate(1-); Glycine; Glycyl-L-asparagine; Glycyl-L-aspartate; glycine betaine; Glycerol; Glycerol 3-phosphate; Gly-Cys; Glycyl-L-glutamine; Glycyl-L-glutamate; Glycylleucine; Glycyl-L-methionine; Glycylphenylalanine; Glycylproline; Glycyl-L-tyrosine; Reduced glutathione; Guanine; proton; Hydrogen; Water; Hydrogen sulfide; Hexadecanoate (n-C16:0); hexanesulfonate; Hg2+; L-histidine; histamium; Hypoxanthine; L-isoleucine; myo-inositol; Inosine; Isethionic acid; potassium; Kestose (2 fru, 1 glc inulin-type fructo-oligosaccharide); Kestopentaose (4 fru, 1 glc inulin-type fructo-oligosaccharide); Kestotetraose (3 fru, 1 glc inulin-type fructo-oligosaccharide); (R)-lactate; (S)-lactate; Lactose; L-leucine; L-lysinium(1+); (S)-malate(2-); Maltose; Maltohexaose; maltotriose; D-Mannose; D-Mannose 6-phosphate; Melibiose; D-Methionine; L-methionine; L-methionyl-L-alanine; L-methionine-R-sulfoxide; L-Methionine Sulfoxide; magnesium; Mn2+; D-Mannitol; 3-(n-Morpholino)Propanesulfonic Acid; methanesulfonate; Sodium; Nicotinate; Ammonium.
Boundary reactions, extracellular space, both ways: nickel; NMN; Nitrite; Nitrate; O2; octadecanoate (n-C18:0); Ornithine; phenylacetate; Lead; L-phenylalanine; hydrogenphosphate; (R)-Pantothenate; propionate; Diphosphate; Phenylpropanoate; L-proline; Putrescine; Pyridoxamine; Pyridoxal; Pyridoxine; Raffinose; D-ribose; L-Rhamnose; Salicin; D-glucitol; D-serine; L-serine; sulfate; Spermidine; serotonin(1+); Succinate; Sucrose; sulfoacetate; Taurine; Thiamin; L-threonine; Thymidine; trimethylamine; Trehalose; L-tryptophan; tryptaminium; thiosulfate(2-); tetradecanoate (n-C14:0); tyraminium; L-tyrosine; uracil; Urea; Uridine; L-valine; aldehydo-D-xylose; Zinc.